Biosynthesis of amino acids - Gynuella sunshinyii
KEGG pathway gsn01230
Organism: Gynuella sunshinyii (Prokaryotes > Bacteria > other Gammaproteobacteria > Gynuella)
Projected from a reference pathway through KEGG orthologs, so not all of it need apply to this organism.
Class: Pathway map

This map presents a modular architecture of the biosynthesis pathways of twenty amino acids, which may be viewed as consisting of the core part and its extensions. The core part is the KEGG module for conversion of three-carbon compounds from glyceraldehyde-3P to pyruvate, together with the pathways around serine and glycine. This KEGG module is the most conserved one in the KEGG MODULE database and is found in almost all the completely sequenced genomes. The extensions are the pathways containing the reaction modules RM001, RM033, RM032, and RM002 for biosynthesis of branched-chain amino acids (left) and basic amino acids (bottom), and the pathways for biosynthesis of histidine and aromatic amino acids (top right). It is interesting to note that the so-called essential amino acids that cannot be synthesized in human and other organisms generally appear in these extensions. Furthermore, the bottom extension of basic amino acids appears to be most divergent containing multiple pathways for lysine biosynthesis and multiple gene sets for arginine biosynthesis.

[Valine/isoleucine biosynthesis, pyruvate => valine / 2-oxobutanoate => isoleucine (module M00019, complete in this genome)]
1) Pyruvate => (S)-2-Acetolactate. (S)-2-Acetolactate + CO2 <=> 2 Pyruvate (R00226, EC 2.2.1.6). Catalysed by acetolactate synthase I/II/III large subunit: YC6258_01626, YC6258_05379; acetolactate synthase I/III small subunit: YC6258_05378; acetolactate synthase II small subunit: YC6258_01625.
2) (S)-2-Acetolactate <=> 3-Hydroxy-3-methyl-2-oxobutanoic acid (R05071, EC 1.1.1.86). Catalysed by ketol-acid reductoisomerase: YC6258_05368.
3) 3-Hydroxy-3-methyl-2-oxobutanoic acid => (R)-2,3-Dihydroxy-3-methylbutanoate. (R)-2,3-Dihydroxy-3-methylbutanoate + NADP+ <=> 3-Hydroxy-3-methyl-2-oxobutanoic acid + NADPH + H+ (R04440, EC 1.1.1.86). Catalysed by ketol-acid reductoisomerase: YC6258_05368.
  Alternative to steps 2-3: (S)-2-Acetolactate => (R)-2,3-Dihydroxy-3-methylbutanoate. (R)-2,3-Dihydroxy-3-methylbutanoate + NADP+ <=> (S)-2-Acetolactate + NADPH + H+ (R04439, EC 1.1.1.86). Catalysed by ketol-acid reductoisomerase: YC6258_05368.
4) (R)-2,3-Dihydroxy-3-methylbutanoate => 3-Methyl-2-oxobutanoic acid. (R)-2,3-Dihydroxy-3-methylbutanoate <=> 3-Methyl-2-oxobutanoic acid + H2O (R04441, EC 4.2.1.9). Catalysed by dihydroxy-acid dehydratase: YC6258_01565.
5) 3-Methyl-2-oxobutanoic acid <=> L-Valine. L-Valine + 2-Oxoglutarate <=> 3-Methyl-2-oxobutanoic acid + L-Glutamate (R01214, EC 2.6.1.42). Catalysed by branched-chain amino acid aminotransferase: YC6258_01867, YC6258_04611.
6) New starting compound: 2-Oxobutanoate => (S)-2-Aceto-2-hydroxybutanoate. Pyruvate + 2-Oxobutanoate <=> (S)-2-Aceto-2-hydroxybutanoate + CO2 (R08648, EC 2.2.1.6). Catalysed by acetolactate synthase I/II/III large subunit: YC6258_01626, YC6258_05379; acetolactate synthase I/III small subunit: YC6258_05378; acetolactate synthase II small subunit: YC6258_01625.
7) (S)-2-Aceto-2-hydroxybutanoate <=> (R)-3-Hydroxy-3-methyl-2-oxopentanoate (R05069, EC 1.1.1.86). Catalysed by ketol-acid reductoisomerase: YC6258_05368.
8) (R)-3-Hydroxy-3-methyl-2-oxopentanoate => (R)-2,3-Dihydroxy-3-methylpentanoate. (R)-2,3-Dihydroxy-3-methylpentanoate + NADP+ <=> (R)-3-Hydroxy-3-methyl-2-oxopentanoate + NADPH + H+ (R05068, EC 1.1.1.86). Catalysed by ketol-acid reductoisomerase: YC6258_05368.
9) (R)-2,3-Dihydroxy-3-methylpentanoate => (S)-3-Methyl-2-oxopentanoic acid. (R)-2,3-Dihydroxy-3-methylpentanoate <=> (S)-3-Methyl-2-oxopentanoic acid + H2O (R05070, EC 4.2.1.9). Catalysed by dihydroxy-acid dehydratase: YC6258_01565.
10) (S)-3-Methyl-2-oxopentanoic acid <=> L-Isoleucine. L-Isoleucine + 2-Oxoglutarate <=> (S)-3-Methyl-2-oxopentanoic acid + L-Glutamate (R02199, EC 2.6.1.42). Catalysed by branched-chain amino acid aminotransferase: YC6258_01867, YC6258_04611.

[Lysine biosynthesis, succinyl-DAP pathway, aspartate => lysine (module M00016, complete in this genome)]
1) L-Aspartate => 4-Phospho-L-aspartate. ATP + L-Aspartate <=> ADP + 4-Phospho-L-aspartate (R00480, EC 2.7.2.4). Catalysed by aspartate kinase: YC6258_02537, YC6258_03086.
2) 4-Phospho-L-aspartate => L-Aspartate 4-semialdehyde. L-Aspartate 4-semialdehyde + Orthophosphate + NADP+ <=> 4-Phospho-L-aspartate + NADPH + H+ (R02291, EC 1.2.1.11). Catalysed by aspartate-semialdehyde dehydrogenase: YC6258_02947.
3) L-Aspartate 4-semialdehyde => (2S,4S)-4-Hydroxy-2,3,4,5-tetrahydrodipicolinate. L-Aspartate 4-semialdehyde + Pyruvate <=> (2S,4S)-4-Hydroxy-2,3,4,5-tetrahydrodipicolinate + H2O (R10147, EC 4.3.3.7). Catalysed by 4-hydroxy-tetrahydrodipicolinate synthase: YC6258_02593, YC6258_04521.
4) (2S,4S)-4-Hydroxy-2,3,4,5-tetrahydrodipicolinate => 2,3,4,5-Tetrahydrodipicolinate. 2,3,4,5-Tetrahydrodipicolinate + NAD+ + H2O <=> (2S,4S)-4-Hydroxy-2,3,4,5-tetrahydrodipicolinate + NADH + H+ (R04198, EC 1.17.1.8). Catalysed by 4-hydroxy-tetrahydrodipicolinate reductase: YC6258_00093, YC6258_05507. Alternatively: 2,3,4,5-Tetrahydrodipicolinate + NADP+ + H2O <=> (2S,4S)-4-Hydroxy-2,3,4,5-tetrahydrodipicolinate + NADPH + H+ (R04199, EC 1.17.1.8). Catalysed by 4-hydroxy-tetrahydrodipicolinate reductase: YC6258_00093, YC6258_05507.
5) 2,3,4,5-Tetrahydrodipicolinate => N-Succinyl-2-L-amino-6-oxoheptanedioate. Succinyl-CoA + 2,3,4,5-Tetrahydrodipicolinate + H2O <=> CoA + N-Succinyl-2-L-amino-6-oxoheptanedioate (R04365, EC 2.3.1.117). Catalysed by 2,3,4,5-tetrahydropyridine-2,6-dicarboxylate N-succinyltransferase: YC6258_02630.
6) N-Succinyl-2-L-amino-6-oxoheptanedioate => N-Succinyl-LL-2,6-diaminoheptanedioate. N-Succinyl-LL-2,6-diaminoheptanedioate + 2-Oxoglutarate <=> N-Succinyl-2-L-amino-6-oxoheptanedioate + L-Glutamate (R04475, EC 2.6.1.17). Catalysed by N-succinyldiaminopimelate aminotransferase: YC6258_02632.
7) N-Succinyl-LL-2,6-diaminoheptanedioate => LL-2,6-Diaminoheptanedioate. N-Succinyl-LL-2,6-diaminoheptanedioate + H2O <=> Succinate + LL-2,6-Diaminoheptanedioate (R02734, EC 3.5.1.18). Catalysed by succinyl-diaminopimelate desuccinylase: YC6258_04720.
8) LL-2,6-Diaminoheptanedioate <=> meso-2,6-Diaminoheptanedioate (R02735, EC 5.1.1.7). Catalysed by diaminopimelate epimerase: YC6258_01093.
9) meso-2,6-Diaminoheptanedioate => L-Lysine. meso-2,6-Diaminoheptanedioate <=> L-Lysine + CO2 (R00451, EC 4.1.1.20). Catalysed by diaminopimelate decarboxylase: YC6258_01094, YC6258_01802.

[Histidine biosynthesis, PRPP => histidine (module M00026, complete in this genome)]
1) 5-Phospho-alpha-D-ribose 1-diphosphate => 1-(5-Phospho-D-ribosyl)-ATP. 1-(5-Phospho-D-ribosyl)-ATP + Diphosphate <=> ATP + 5-Phospho-alpha-D-ribose 1-diphosphate (R01071, EC 2.4.2.17). Catalysed by ATP phosphoribosyltransferase: YC6258_04469; ATP phosphoribosyltransferase regulatory subunit: YC6258_02337.
2) 1-(5-Phospho-D-ribosyl)-ATP => Phosphoribosyl-AMP. 1-(5-Phospho-D-ribosyl)-ATP + H2O <=> Phosphoribosyl-AMP + Diphosphate (R04035, EC 3.6.1.31). Catalysed by phosphoribosyl-ATP pyrophosphohydrolase: YC6258_01065.
3) Phosphoribosyl-AMP => 5-(5-Phospho-D-ribosylaminoformimino)-1-(5-phosphoribosyl)-imidazole-4-carboxamide. Phosphoribosyl-AMP + H2O <=> 5-(5-Phospho-D-ribosylaminoformimino)-1-(5-phosphoribosyl)-imidazole-4-carboxamide (R04037, EC 3.5.4.19). Catalysed by phosphoribosyl-AMP cyclohydrolase: YC6258_03892.
4) 5-(5-Phospho-D-ribosylaminoformimino)-1-(5-phosphoribosyl)-imidazole-4-carboxamide <=> N-(5'-Phospho-D-1'-ribulosylformimino)-5-amino-1-(5''-phospho-D-ribosyl)-4-imidazolecarboxamide (R04640, EC 5.3.1.16). Catalysed by phosphoribosylformimino-5-aminoimidazole carboxamide ribotide isomerase: YC6258_00205.
5) N-(5'-Phospho-D-1'-ribulosylformimino)-5-amino-1-(5''-phospho-D-ribosyl)-4-imidazolecarboxamide => D-erythro-1-(Imidazol-4-yl)glycerol 3-phosphate. N-(5'-Phospho-D-1'-ribulosylformimino)-5-amino-1-(5''-phospho-D-ribosyl)-4-imidazolecarboxamide + L-Glutamine <=> D-erythro-1-(Imidazol-4-yl)glycerol 3-phosphate + 1-(5'-Phosphoribosyl)-5-amino-4-imidazolecarboxamide + L-Glutamate (R04558, EC 4.3.2.10). Catalysed by imidazole glycerol-phosphate synthase subunit HisF: YC6258_00204; imidazole glycerol-phosphate synthase subunit HisH: YC6258_00206.
6) D-erythro-1-(Imidazol-4-yl)glycerol 3-phosphate => 3-(Imidazol-4-yl)-2-oxopropyl phosphate. D-erythro-1-(Imidazol-4-yl)glycerol 3-phosphate <=> 3-(Imidazol-4-yl)-2-oxopropyl phosphate + H2O (R03457, EC 4.2.1.19). Catalysed by imidazoleglycerol-phosphate dehydratase: YC6258_00207.
7) 3-(Imidazol-4-yl)-2-oxopropyl phosphate => L-Histidinol phosphate. L-Histidinol phosphate + 2-Oxoglutarate <=> 3-(Imidazol-4-yl)-2-oxopropyl phosphate + L-Glutamate (R03243, EC 2.6.1.9). Catalysed by histidinol-phosphate aminotransferase: YC6258_04416, YC6258_04467.
8) L-Histidinol phosphate => L-Histidinol. L-Histidinol phosphate + H2O <=> L-Histidinol + Orthophosphate (R03013, EC 3.1.3.15). Catalysed by histidinol-phosphatase: YC6258_05709.
9) L-Histidinol => L-Histidinal. L-Histidinol + NAD+ <=> L-Histidinal + NADH + H+ (R03012, EC 1.1.1.23). Catalysed by histidinol dehydrogenase: YC6258_04468.
10) L-Histidinal => L-Histidine. L-Histidinal + H2O + NAD+ <=> L-Histidine + NADH + H+ (R01163, EC 1.1.1.23). Catalysed by histidinol dehydrogenase: YC6258_04468.

[Shikimate pathway, phosphoenolpyruvate + erythrose-4P => chorismate (module M00022, complete in this genome)]
1) Phosphoenolpyruvate + D-Erythrose 4-phosphate => 2-Dehydro-3-deoxy-D-arabino-heptonate 7-phosphate. Phosphoenolpyruvate + D-Erythrose 4-phosphate + H2O <=> 2-Dehydro-3-deoxy-D-arabino-heptonate 7-phosphate + Orthophosphate (R01826, EC 2.5.1.54). Catalysed by 3-deoxy-7-phosphoheptulonate synthase: YC6258_03296, YC6258_03926.
2) 2-Dehydro-3-deoxy-D-arabino-heptonate 7-phosphate => 3-Dehydroquinate. 2-Dehydro-3-deoxy-D-arabino-heptonate 7-phosphate <=> 3-Dehydroquinate + Orthophosphate (R03083, EC 4.2.3.4). Catalysed by 3-dehydroquinate synthase: YC6258_01053.
3) 3-Dehydroquinate => 3-Dehydroshikimate. 3-Dehydroquinate <=> 3-Dehydroshikimate + H2O (R03084, EC 4.2.1.10). Catalysed by 3-dehydroquinate dehydratase II: YC6258_02370.
4) 3-Dehydroshikimate => Shikimate. Shikimate + NADP+ <=> 3-Dehydroshikimate + NADPH + H+ (R02413, EC 1.1.1.25). Catalysed by shikimate dehydrogenase: YC6258_00602.
5) Shikimate => Shikimate 3-phosphate. ATP + Shikimate <=> ADP + Shikimate 3-phosphate (R02412, EC 2.7.1.71). Catalysed by shikimate kinase: YC6258_01052.
6) Shikimate 3-phosphate => 5-O-(1-Carboxyvinyl)-3-phosphoshikimate. Phosphoenolpyruvate + Shikimate 3-phosphate <=> Orthophosphate + 5-O-(1-Carboxyvinyl)-3-phosphoshikimate (R03460, EC 2.5.1.19). Catalysed by 3-phosphoshikimate 1-carboxyvinyltransferase: YC6258_02376.
7) 5-O-(1-Carboxyvinyl)-3-phosphoshikimate => Chorismate. 5-O-(1-Carboxyvinyl)-3-phosphoshikimate <=> Chorismate + Orthophosphate (R01714, EC 4.2.3.5). Catalysed by chorismate synthase: YC6258_03143.

[Tryptophan biosynthesis, chorismate => tryptophan (module M00023, complete in this genome)]
1) Chorismate => Anthranilate. Chorismate + Ammonia <=> Anthranilate + Pyruvate + H2O (R00985, EC 4.1.3.27). Catalysed by anthranilate synthase component I: YC6258_04363; anthranilate synthase component II: YC6258_04362, YC6258_04365. Alternatively: Chorismate + L-Glutamine <=> Anthranilate + Pyruvate + L-Glutamate (R00986, EC 4.1.3.27). Catalysed by anthranilate synthase component I: YC6258_04363; anthranilate synthase component II: YC6258_04362, YC6258_04365.
2) Anthranilate => N-(5-Phospho-D-ribosyl)anthranilate. N-(5-Phospho-D-ribosyl)anthranilate + Diphosphate <=> Anthranilate + 5-Phospho-alpha-D-ribose 1-diphosphate (R01073, EC 2.4.2.18). Catalysed by anthranilate phosphoribosyltransferase: YC6258_04366.
3) N-(5-Phospho-D-ribosyl)anthranilate <=> 1-(2-Carboxyphenylamino)-1-deoxy-D-ribulose 5-phosphate (R03509, EC 5.3.1.24). Catalysed by phosphoribosylanthranilate isomerase: YC6258_02950.
4) 1-(2-Carboxyphenylamino)-1-deoxy-D-ribulose 5-phosphate => Indoleglycerol phosphate. 1-(2-Carboxyphenylamino)-1-deoxy-D-ribulose 5-phosphate <=> Indoleglycerol phosphate + CO2 + H2O (R03508, EC 4.1.1.48). Catalysed by indole-3-glycerol phosphate synthase: YC6258_04367.
5) Indoleglycerol phosphate => L-Tryptophan. L-Serine + Indoleglycerol phosphate <=> L-Tryptophan + D-Glyceraldehyde 3-phosphate + H2O (R02722, EC 4.2.1.20). Catalysed by tryptophan synthase alpha chain: YC6258_02952; tryptophan synthase beta chain: YC6258_02951.

[Glycolysis, core module involving three-carbon compounds (module M00002, complete in this genome)]
1) Glycerone phosphate <=> D-Glyceraldehyde 3-phosphate. D-Glyceraldehyde 3-phosphate <=> Glycerone phosphate (R01015, EC 5.3.1.1). Catalysed by triosephosphate isomerase (TIM): YC6258_05250.
2) D-Glyceraldehyde 3-phosphate <=> 3-Phospho-D-glyceroyl phosphate. D-Glyceraldehyde 3-phosphate + Orthophosphate + NAD+ <=> 3-Phospho-D-glyceroyl phosphate + NADH + H+ (R01061, EC 1.2.1.12). Catalysed by glyceraldehyde 3-phosphate dehydrogenase (phosphorylating): YC6258_02921, YC6258_02962, YC6258_03488.
3) 3-Phospho-D-glyceroyl phosphate <=> 3-Phospho-D-glycerate. ATP + 3-Phospho-D-glycerate <=> ADP + 3-Phospho-D-glyceroyl phosphate (R01512, EC 2.7.2.3). Catalysed by phosphoglycerate kinase: YC6258_01813.
4) 3-Phospho-D-glycerate <=> 2-Phospho-D-glycerate. 2-Phospho-D-glycerate <=> 3-Phospho-D-glycerate (R01518, EC 5.4.2.12). Catalysed by 2,3-bisphosphoglycerate-independent phosphoglycerate mutase: YC6258_01986.
5) 2-Phospho-D-glycerate <=> Phosphoenolpyruvate. 2-Phospho-D-glycerate <=> Phosphoenolpyruvate + H2O (R00658, EC 4.2.1.11). Catalysed by enolase 1/2/3: YC6258_02655.
6) Phosphoenolpyruvate => Pyruvate. ATP + Pyruvate <=> ADP + Phosphoenolpyruvate (R00200, EC 2.7.1.40). Catalysed by pyruvate kinase: YC6258_02920.

[Threonine biosynthesis, aspartate => homoserine => threonine (module M00018, complete in this genome)]
1) L-Aspartate => 4-Phospho-L-aspartate. Reaction R00480 (YC6258_02537, YC6258_03086), as in step 1 of module M00016.
2) 4-Phospho-L-aspartate => L-Aspartate 4-semialdehyde. Reaction R02291 (YC6258_02947), as in step 2 of module M00016.
3) L-Aspartate 4-semialdehyde => L-Homoserine. L-Homoserine + NAD+ <=> L-Aspartate 4-semialdehyde + NADH + H+ (R01773, EC 1.1.1.3). Catalysed by homoserine dehydrogenase: YC6258_02443. Alternatively: L-Homoserine + NADP+ <=> L-Aspartate 4-semialdehyde + NADPH + H+ (R01775, EC 1.1.1.3). Catalysed by homoserine dehydrogenase: YC6258_02443.
4) L-Homoserine => O-Phospho-L-homoserine. ATP + L-Homoserine <=> ADP + O-Phospho-L-homoserine (R01771, EC 2.7.1.39). Catalysed by phosphoserine / homoserine phosphotransferase: YC6258_03792; homoserine kinase type II: YC6258_01099.
5) O-Phospho-L-homoserine => L-Threonine. O-Phospho-L-homoserine + H2O <=> L-Threonine + Orthophosphate (R01466, EC 4.2.3.1). Catalysed by threonine synthase: YC6258_02444.

[Pentose phosphate pathway, non-oxidative phase, fructose-6P => ribose-5P (module M00007, complete in this genome)]
1) D-Fructose 6-phosphate + D-Glyceraldehyde 3-phosphate <=> D-Erythrose 4-phosphate + D-Xylulose 5-phosphate (R01067, EC 2.2.1.1). Catalysed by transketolase: YC6258_00510.
2) D-Erythrose 4-phosphate + D-Fructose 6-phosphate <=> Sedoheptulose 7-phosphate + D-Glyceraldehyde 3-phosphate. Sedoheptulose 7-phosphate + D-Glyceraldehyde 3-phosphate <=> D-Erythrose 4-phosphate + D-Fructose 6-phosphate (R08575, EC 2.2.1.2). Catalysed by transaldolase: YC6258_03371.
3) Sedoheptulose 7-phosphate + D-Glyceraldehyde 3-phosphate <=> D-Ribose 5-phosphate + D-Xylulose 5-phosphate (R01641, EC 2.2.1.1). Catalysed by transketolase: YC6258_00510.
4) D-Xylulose 5-phosphate <=> D-Ribulose 5-phosphate. D-Ribulose 5-phosphate <=> D-Xylulose 5-phosphate (R01529, EC 5.1.3.1). Catalysed by ribulose-phosphate 3-epimerase: YC6258_02231.
5) D-Ribulose 5-phosphate <=> D-Ribose 5-phosphate. D-Ribose 5-phosphate <=> D-Ribulose 5-phosphate (R01056, EC 5.3.1.6). Catalysed by ribose 5-phosphate isomerase A: YC6258_02320.

[Serine biosynthesis, glycerate-3P => serine (module M00020, complete in this genome)]
1) 3-Phospho-D-glycerate <=> 3-Phosphonooxypyruvate. 3-Phospho-D-glycerate + NAD+ <=> 3-Phosphonooxypyruvate + NADH + H+ (R01513, EC 1.1.1.95). Catalysed by D-3-phosphoglycerate dehydrogenase / 2-oxoglutarate reductase: YC6258_01711, YC6258_01825, YC6258_05324.
2) 3-Phosphonooxypyruvate <=> O-Phospho-L-serine. O-Phospho-L-serine + 2-Oxoglutarate <=> 3-Phosphonooxypyruvate + L-Glutamate (R04173, EC 2.6.1.52). Catalysed by phosphoserine aminotransferase: YC6258_04418.
3) O-Phospho-L-serine => L-Serine. O-Phospho-L-serine + H2O <=> L-Serine + Orthophosphate (R00582, EC 3.1.3.3). Catalysed by phosphoserine phosphatase: YC6258_01028, YC6258_02005; phosphoserine / homoserine phosphotransferase: YC6258_03792.

[Citrate cycle, first carbon oxidation, oxaloacetate => 2-oxoglutarate (module M00010, complete in this genome)]
1) Oxaloacetate + Acetyl-CoA => Citrate. Citrate + CoA <=> Acetyl-CoA + H2O + Oxaloacetate (R00351, EC 2.3.3.1, 2.3.3.5). Catalysed by citrate synthase: YC6258_03329; 2-methylcitrate synthase: YC6258_02664.
2) Citrate => Isocitrate. Citrate <=> cis-Aconitate + H2O (R01325, EC 4.2.1.3). Catalysed by aconitate hydratase 2 / 2-methylisocitrate dehydratase: YC6258_03935; aconitate hydratase A / 2-methylisocitrate dehydratase: YC6258_03494. Then: Isocitrate <=> cis-Aconitate + H2O (R01900, EC 4.2.1.3). Catalysed by aconitate hydratase 2 / 2-methylisocitrate dehydratase: YC6258_03935; aconitate hydratase A / 2-methylisocitrate dehydratase: YC6258_03494. Alternatively: Citrate <=> Isocitrate (R01324, EC 4.2.1.3). Catalysed by aconitate hydratase 2 / 2-methylisocitrate dehydratase: YC6258_03935; aconitate hydratase A / 2-methylisocitrate dehydratase: YC6258_03494.
3) Isocitrate => 2-Oxoglutarate. Isocitrate + NADP+ <=> Oxalosuccinate + NADPH + H+ (R01899, EC 1.1.1.42). Catalysed by isocitrate dehydrogenase: YC6258_03359. Then: Oxalosuccinate <=> 2-Oxoglutarate + CO2 (R00268, EC 1.1.1.42). Catalysed by isocitrate dehydrogenase: YC6258_03359. Alternatively: Isocitrate + NADP+ <=> 2-Oxoglutarate + CO2 + NADPH + H+ (R00267, EC 1.1.1.42). Catalysed by isocitrate dehydrogenase: YC6258_03359.

[Proline biosynthesis, glutamate => proline (module M00015, complete in this genome)]
1) L-Glutamate => L-Glutamyl 5-phosphate. ATP + L-Glutamate <=> ADP + L-Glutamyl 5-phosphate (R00239, EC 2.7.2.11). Catalysed by glutamate 5-kinase: YC6258_04398.
2) L-Glutamyl 5-phosphate => L-Glutamate 5-semialdehyde. L-Glutamate 5-semialdehyde + Orthophosphate + NADP+ <=> L-Glutamyl 5-phosphate + NADPH + H+ (R03313, EC 1.2.1.41). Catalysed by glutamate-5-semialdehyde dehydrogenase: YC6258_02422.
3) L-Glutamate 5-semialdehyde => (S)-1-Pyrroline-5-carboxylate. L-Glutamate 5-semialdehyde <=> (S)-1-Pyrroline-5-carboxylate + H2O (R03314). Non-enzymatic.
4) (S)-1-Pyrroline-5-carboxylate => L-Proline. L-Proline + NADP+ <=> (S)-1-Pyrroline-5-carboxylate + NADPH + H+ (R01251, EC 1.5.1.2). Catalysed by pyrroline-5-carboxylate reductase: YC6258_00871, YC6258_05752.

[Arginine biosynthesis, ornithine => arginine (module M00844, complete in this genome)]
1) Carbamoyl phosphate + L-Ornithine => L-Citrulline. Carbamoyl phosphate + L-Ornithine <=> Orthophosphate + L-Citrulline (R01398, EC 2.1.3.3). Catalysed by ornithine carbamoyltransferase: YC6258_02435.
2) L-Citrulline + L-Aspartate => N-(L-Arginino)succinate. ATP + L-Citrulline + L-Aspartate <=> AMP + Diphosphate + N-(L-Arginino)succinate (R01954, EC 6.3.4.5). Catalysed by argininosuccinate synthase: YC6258_04520.
3) N-(L-Arginino)succinate => L-Arginine + Fumarate. N-(L-Arginino)succinate <=> Fumarate + L-Arginine (R01086, EC 4.3.2.1). Catalysed by argininosuccinate lyase: YC6258_01525.

[Cysteine biosynthesis, serine => cysteine (module M00021, complete in this genome)]
1) L-Serine => O-Acetyl-L-serine. L-Serine + Acetyl-CoA <=> O-Acetyl-L-serine + CoA (R00586, EC 2.3.1.30). Catalysed by serine O-acetyltransferase: YC6258_02012, YC6258_04048.
2) O-Acetyl-L-serine + Hydrogen sulfide => L-Cysteine. O-Acetyl-L-serine + Hydrogen sulfide <=> L-Cysteine + Acetate (R00897, EC 2.5.1.47). Catalysed by cysteine synthase: YC6258_00461.

[Methionine biosynthesis, aspartate => homoserine => methionine (module M00017, partly present)]
1) L-Aspartate => 4-Phospho-L-aspartate. Reaction R00480 (YC6258_02537, YC6258_03086), as in step 1 of module M00016.
2) 4-Phospho-L-aspartate => L-Aspartate 4-semialdehyde. Reaction R02291 (YC6258_02947), as in step 2 of module M00016.
3) L-Aspartate 4-semialdehyde => L-Homoserine. Reaction R01773 (YC6258_02443), as in step 3 of module M00018. Alternatively: Reaction R01775 (YC6258_02443), as in step 3 of module M00018.
4) L-Homoserine => O-Succinyl-L-homoserine. Succinyl-CoA + L-Homoserine <=> CoA + O-Succinyl-L-homoserine (R01777, EC 2.3.1.46). Catalysed by homoserine O-acetyltransferase/O-succinyltransferase: YC6258_00868.
5) O-Succinyl-L-homoserine => L-Cystathionine. Reaction R03260. No gene is listed for this step.
6) From the product of step 3: L-Homoserine => O-Phospho-L-homoserine. Reaction R01771 (YC6258_03792, YC6258_01099), as in step 4 of module M00018.
7) O-Phospho-L-homoserine => L-Cystathionine. Reaction R13363. No gene is listed for this step.
8) L-Cystathionine => L-Homocysteine. L-Cystathionine + H2O <=> L-Homocysteine + Ammonia + Pyruvate (R01286, EC 4.4.1.13). Catalysed by cysteine-S-conjugate beta-lyase: YC6258_03101.
9) L-Homocysteine => L-Methionine. 5-Methyltetrahydrofolate + L-Homocysteine <=> Tetrahydrofolate + L-Methionine (R00946, EC 2.1.1.13). Catalysed by 5-methyltetrahydrofolate--homocysteine methyltransferase: YC6258_03199. Alternatively: 5-Methyltetrahydropteroyltri-L-glutamate + L-Homocysteine <=> Tetrahydropteroyltri-L-glutamate + L-Methionine (R04405, EC 2.1.1.14). Catalysed by 5-methyltetrahydropteroyltriglutamate--homocysteine methyltransferase: YC6258_00128.

[Ornithine biosynthesis, glutamate => ornithine (module M00028, partly present)]
1) L-Glutamate => N-Acetyl-L-glutamate. Acetyl-CoA + L-Glutamate <=> CoA + N-Acetyl-L-glutamate (R00259, EC 2.3.1.1). Catalysed by glutamate N-acetyltransferase / amino-acid N-acetyltransferase: YC6258_02401; amino-acid N-acetyltransferase: YC6258_01550.
2) N-Acetyl-L-glutamate => N-Acetyl-L-glutamate 5-phosphate. ATP + N-Acetyl-L-glutamate <=> ADP + N-Acetyl-L-glutamate 5-phosphate (R02649, EC 2.7.2.8). Catalysed by acetylglutamate kinase: YC6258_01081.
3) N-Acetyl-L-glutamate 5-phosphate => N-Acetyl-L-glutamate 5-semialdehyde. N-Acetyl-L-glutamate 5-semialdehyde + Orthophosphate + NADP+ <=> N-Acetyl-L-glutamate 5-phosphate + NADPH + H+ (R03443, EC 1.2.1.38). Catalysed by N-acetyl-gamma-glutamyl-phosphate reductase: YC6258_02374.
4) N-Acetyl-L-glutamate 5-semialdehyde => N-Acetylornithine. Reaction R02283. No gene is listed for this step.
5) N-Acetylornithine => L-Ornithine. N-Acetylornithine + L-Glutamate <=> L-Ornithine + N-Acetyl-L-glutamate (R02282, EC 2.3.1.35). Catalysed by glutamate N-acetyltransferase / amino-acid N-acetyltransferase: YC6258_02401.

[Phenylalanine biosynthesis, chorismate => phenylpyruvate => phenylalanine (module M00024, partly present)]
1) Chorismate <=> Prephenate (R01715, EC 5.4.99.5). Catalysed by chorismate mutase: YC6258_02881; chorismate mutase / prephenate dehydratase: YC6258_04417.
2) Prephenate => Phenylpyruvate. Prephenate <=> Phenylpyruvate + H2O + CO2 (R01373, EC 4.2.1.51). Catalysed by chorismate mutase / prephenate dehydratase: YC6258_04417.
3) Phenylpyruvate => L-Phenylalanine. L-Phenylalanine + 2-Oxoglutarate <=> Phenylpyruvate + L-Glutamate (R00694, EC 2.6.1.1, 2.6.1.9). Catalysed by aspartate aminotransferase: YC6258_03256, YC6258_05884; histidinol-phosphate aminotransferase: YC6258_04416, YC6258_04467.

[Isoleucine biosynthesis, pyruvate => 2-oxobutanoate (module M00535, partly present)]
1) Pyruvate => (R)-2-Methylmalate. Reaction R07399. No gene is listed for this step.
2) (R)-2-Methylmalate => 2-Methylmaleate. (R)-2-Methylmalate <=> 2-Methylmaleate + H2O (R03896, EC 4.2.1.35). Catalysed by 3-isopropylmalate/(R)-2-methylmalate dehydratase large subunit: YC6258_02944; 3-isopropylmalate/(R)-2-methylmalate dehydratase small subunit: YC6258_02945.
3) 2-Methylmaleate => D-erythro-3-Methylmalate. 2-Methylmaleate + H2O <=> D-erythro-3-Methylmalate (R03898, EC 4.2.1.35). Catalysed by 3-isopropylmalate/(R)-2-methylmalate dehydratase large subunit: YC6258_02944; 3-isopropylmalate/(R)-2-methylmalate dehydratase small subunit: YC6258_02945.
4) D-erythro-3-Methylmalate => 2-Oxobutanoate. 2-Oxobutanoate + CO2 + NADH + H+ <=> D-erythro-3-Methylmalate + NAD+ (R00994, EC 1.1.1.85). Catalysed by 3-isopropylmalate dehydrogenase: YC6258_02946.

[Formaldehyde assimilation, ribulose monophosphate pathway (module M00345, partly present)]
1) D-Ribulose 5-phosphate + Formaldehyde <=> D-arabino-Hex-3-ulose 6-phosphate. Reaction R05338. No gene is listed for this step.
2) D-arabino-Hex-3-ulose 6-phosphate <=> D-Fructose 6-phosphate. Reaction R05339. No gene is listed for this step.
3) D-Fructose 6-phosphate <=> D-Fructose 1,6-bisphosphate. ATP + D-Fructose 6-phosphate <=> ADP + D-Fructose 1,6-bisphosphate (R00756, EC 2.7.1.11). Catalysed by 6-phosphofructokinase 1: YC6258_05819.
4) D-Fructose 1,6-bisphosphate <=> D-Glyceraldehyde 3-phosphate. D-Fructose 1,6-bisphosphate <=> Glycerone phosphate + D-Glyceraldehyde 3-phosphate (R01068, EC 4.1.2.13). Catalysed by fructose-bisphosphate aldolase, class II: YC6258_01814.

[Further reactions]
  L-Threonine => 2-Oxobutanoate. L-Threonine <=> 2-Oxobutanoate + Ammonia (R00996, EC 4.3.1.19). Catalysed by threonine dehydratase: YC6258_00517, YC6258_02319.
  L-Methionine => S-Adenosyl-L-methionine. Orthophosphate + Diphosphate + S-Adenosyl-L-methionine <=> ATP + L-Methionine + H2O (R00177, EC 2.5.1.6). Catalysed by S-adenosylmethionine synthetase: YC6258_00512.
  Prephenate => 3-(4-Hydroxyphenyl)pyruvate. Prephenate + NAD+ <=> 3-(4-Hydroxyphenyl)pyruvate + CO2 + NADH + H+ (R01728, EC 1.3.1.12). Catalysed by cyclohexadieny/prephenate dehydrogenase: YC6258_04415.
  3-(4-Hydroxyphenyl)pyruvate => L-Tyrosine. L-Tyrosine + 2-Oxoglutarate <=> 3-(4-Hydroxyphenyl)pyruvate + L-Glutamate (R00734, EC 2.6.1.1, 2.6.1.9). Catalysed by aspartate aminotransferase: YC6258_03256, YC6258_05884; histidinol-phosphate aminotransferase: YC6258_04416, YC6258_04467.
  L-Arogenate => L-Tyrosine. L-Arogenate + NAD+ <=> L-Tyrosine + CO2 + NADH + H+ (R00732, EC 1.3.1.43). Catalysed by cyclohexadieny/prephenate dehydrogenase: YC6258_04415.
  L-Arogenate => L-Phenylalanine. L-Arogenate <=> L-Phenylalanine + H2O + CO2 (R00691, EC 4.2.1.51). Catalysed by chorismate mutase / prephenate dehydratase: YC6258_04417.
  D-Ribose 5-phosphate => 5-Phospho-alpha-D-ribose 1-diphosphate. ATP + D-Ribose 5-phosphate <=> AMP + 5-Phospho-alpha-D-ribose 1-diphosphate (R01049, EC 2.7.6.1). Catalysed by ribose-phosphate pyrophosphokinase: YC6258_01219, YC6258_04379.
  L-Aspartate 4-semialdehyde => L-2,4-Diaminobutanoate. L-Glutamate + L-Aspartate 4-semialdehyde <=> 2-Oxoglutarate + L-2,4-Diaminobutanoate (R06977, EC 2.6.1.76). Catalysed by diaminobutyrate-2-oxoglutarate transaminase: YC6258_03083, YC6258_03352, YC6258_03435.
  3-Methyl-2-oxobutanoic acid => alpha-Isopropylmalate. alpha-Isopropylmalate + CoA <=> Acetyl-CoA + 3-Methyl-2-oxobutanoic acid + H2O (R01213, EC 2.3.3.13). Catalysed by 2-isopropylmalate synthase: YC6258_00708.
  alpha-Isopropylmalate => (2R,3S)-3-Isopropylmalate. (2R,3S)-3-Isopropylmalate <=> alpha-Isopropylmalate (R10170, EC 4.2.1.33). Catalysed by 3-isopropylmalate/(R)-2-methylmalate dehydratase large subunit: YC6258_02944; 3-isopropylmalate/(R)-2-methylmalate dehydratase small subunit: YC6258_02945.
  (2R,3S)-3-Isopropylmalate => 4-Methyl-2-oxopentanoate. (2R,3S)-3-Isopropylmalate + NAD+ <=> 4-Methyl-2-oxopentanoate + CO2 + NADH + H+ (R10052, EC 1.1.1.85). Catalysed by 3-isopropylmalate dehydrogenase: YC6258_02946.
  L-Aspartate <=> Oxaloacetate. L-Aspartate + 2-Oxoglutarate <=> Oxaloacetate + L-Glutamate (R00355, EC 2.6.1.1). Catalysed by aspartate aminotransferase: YC6258_03256, YC6258_05884.
  L-Aspartate => L-Asparagine. ATP + L-Aspartate + L-Glutamine + H2O <=> AMP + Diphosphate + L-Asparagine + L-Glutamate (R00578, EC 6.3.5.4). Catalysed by asparagine synthase (glutamine-hydrolysing): YC6258_04514.
  L-Glutamate => L-Glutamine. ATP + L-Glutamate + Ammonia <=> ADP + Orthophosphate + L-Glutamine (R00253, EC 6.3.1.2). Catalysed by glutamine synthetase: YC6258_01980, YC6258_05860, YC6258_05863.
  L-Glutamine => L-Glutamate. 2 L-Glutamate + NADP+ <=> L-Glutamine + 2-Oxoglutarate + NADPH + H+ (R00114, EC 1.4.1.13). Catalysed by glutamate synthase (NADPH) large chain: YC6258_01055; glutamate synthase (NADPH) small chain: YC6258_01056.
  L-Threonine <=> Glycine. L-Threonine <=> Glycine + Acetaldehyde (R00751, EC 4.1.2.48). Catalysed by threonine aldolase: YC6258_04973.
  Glycine <=> L-Serine. 5,10-Methylenetetrahydrofolate + Glycine + H2O <=> Tetrahydrofolate + L-Serine (R00945, EC 2.1.2.1). Catalysed by glycine hydroxymethyltransferase: YC6258_05257.
  L-Serine => Pyruvate. L-Serine <=> Pyruvate + Ammonia (R00220, EC 4.3.1.17, 4.3.1.19). Catalysed by L-serine dehydratase: YC6258_01787; threonine dehydratase: YC6258_00517, YC6258_02319.
  2-Oxoglutarate <=> L-Glutamate. L-Alanine + 2-Oxoglutarate <=> Pyruvate + L-Glutamate (R00258, EC 2.6.1.2). Catalysed by alanine-synthesizing transaminase: YC6258_02911.
  (S)-1-Pyrroline-5-carboxylate => L-Proline. L-Proline + NAD+ <=> (S)-1-Pyrroline-5-carboxylate + NADH + H+ (R01248, EC 1.5.1.2). Catalysed by pyrroline-5-carboxylate reductase: YC6258_00871, YC6258_05752.
  O-Phospho-L-serine => L-Cysteine. O-Phospho-L-serine + Hydrogen sulfide <=> L-Cysteine + Orthophosphate (R07274, EC 2.5.1.47). Catalysed by cysteine synthase: YC6258_00461.
  O-Acetyl-L-serine => S-Sulfo-L-cysteine. O-Acetyl-L-serine + Thiosulfate <=> S-Sulfo-L-cysteine + Acetate (R03132, EC 2.5.1.144). Catalysed by S-sulfo-L-cysteine synthase (O-acetyl-L-serine-dependent): YC6258_02506.
  L-Histidinol => L-Histidine. L-Histidinol + 2 NAD+ + H2O <=> L-Histidine + 2 NADH + 2 H+ (R01158, EC 1.1.1.23). Catalysed by histidinol dehydrogenase: YC6258_04468.
  L-Leucine <=> 4-Methyl-2-oxopentanoate. L-Leucine + 2-Oxoglutarate <=> 4-Methyl-2-oxopentanoate + L-Glutamate (R01090, EC 2.6.1.42). Catalysed by branched-chain amino acid aminotransferase: YC6258_01867, YC6258_04611.

[Modules complete in this genome]
  Valine/isoleucine biosynthesis, pyruvate => valine / 2-oxobutanoate => isoleucine (M00019)
  Serine biosynthesis, glycerate-3P => serine (M00020)
  Cysteine biosynthesis, serine => cysteine (M00021)
  Shikimate pathway, phosphoenolpyruvate + erythrose-4P => chorismate (M00022)
  Tryptophan biosynthesis, chorismate => tryptophan (M00023)
  Histidine biosynthesis, PRPP => histidine (M00026)
  Ectoine biosynthesis, aspartate => ectoine (M00033)
  Citrate cycle, first carbon oxidation, oxaloacetate => 2-oxoglutarate (M00010)
  Glycolysis, core module involving three-carbon compounds (M00002)
  PRPP biosynthesis, ribose-5P => PRPP (M00005)
  Pentose phosphate pathway, non-oxidative phase, fructose-6P => ribose-5P (M00007)
  Proline biosynthesis, glutamate => proline (M00015)
  Lysine biosynthesis, succinyl-DAP pathway, aspartate => lysine (M00016)
  Threonine biosynthesis, aspartate => homoserine => threonine (M00018)
  Isoleucine biosynthesis, threonine => 2-oxobutanoate => isoleucine (M00570)
  Leucine biosynthesis, 2-oxoisovalerate => 2-oxoisocaproate (M00432)
  Arginine biosynthesis, ornithine => arginine (M00844)
